Citric Acid Cycle in an organism or community that the file does not name
Subsystem of SRR9206169.asm1 (Gibbons-Lab/2021_microbiome_course_data), a genome-scale metabolic model of an organism or community that the file does not name. It holds 12 reactions and 12 genes.
The model file names no subsystems; reactions are grouped by the subsystem or pathway that their identifiers have in BiGG, VMH, KEGG or MetaCyc, so a group may be only a fragment of its pathway.

- Citrate <=> Isocitrate in the cytosol. Aconitate hydratase (EC 4.2.1.3), encoded by k141_72_36 or (k141_72_36 and k141_72_37).
- Cis-Aconitate + H2O <=> Isocitrate in the cytosol. Aconitase (half-reaction B, Isocitrate hydro-lyase) (EC 4.2.1.3), encoded by k141_72_36.
- Isocitrate + NADP+ <=> 2-Oxoglutarate + CO2 + NADPH in the cytosol. Isocitrate dehydrogenase (NADP) (EC 1.1.1.42), encoded by k141_72_34.
- 2-Oxoglutarate + CoA + NAD+ => CO2 + NADH + Succinyl-CoA in the cytosol. 2-Oxogluterate dehydrogenase (EC 1.2.1.52, 1.2.4.2, 1.8.1.4, 2.3.1.61), encoded by k141_25_129 or k141_41_172 or (k141_25_129 and k141_41_172).
- 2-Oxoglutarate + CoA + 2 Oxidized ferredoxin => CO2 + 2 Reduced ferredoxin + H+ + Succinyl-CoA in the cytosol. MNXR84838, encoded by k141_39_7 and k141_39_8.
- Citrate <=> Cis-Aconitate + H2O in the cytosol. Aconitase (half-reaction A, Citrate hydro-lyase) (EC 4.2.1.3), encoded by k141_72_36.
- FADH2 + Fumarate => FAD + Succinate in the cytosol. FRD (EC 1.3.5.1), encoded by k141_3_53.
- Fumarate + Menaquinol 8 => Menaquinone 8 + Succinate in the cytosol. Fumarate reductase, encoded by k141_15_121 or k141_3_53 or (k141_15_121 and k141_3_53).
- 2-Demethylmenaquinol 8 + Fumarate => 2-Demethylmenaquinone 8 + Succinate in the cytosol. Fumarate reductase (EC 1.3.99.1), encoded by k141_15_121 or k141_3_53 or (k141_15_121 and k141_3_53).
- Fumarate + H2O <=> L-Malate in the cytosol. Fumarase (EC 4.2.1.2), encoded by k141_41_176 or k141_76_294.
- L-Malate + NAD+ <=> H+ + NADH + Oxaloacetate in the cytosol. Malate dehydrogenase (EC 1.1.1.299, 1.1.1.37), encoded by k141_3_26.
- FADH2 + Fumarate => FAD + Succinate in the cytosol. Succinate dehydrogenase (EC 1.3.5.1), encoded by k141_15_121 or k141_3_53.

Genes: k141_72_36, k141_72_37, k141_25_129, k141_41_172, k141_3_53, k141_15_121, k141_41_176, k141_76_294, k141_72_34, k141_39_7, k141_39_8, k141_3_26